One subsystem of ecModel_batch (SysBioChalmers/EnzymeConstrained_humanModels), a genome-scale metabolic model of Homo sapiens: 1094 reactions and 11 genes (part 2 of 7).

reaction | equation | compartment | EC | gene rule | PMID
(reversible) (No8) | 0.0095785 prot_Q9ULC5 [extracellular] + pmet_HMR_2949_REV [endoplasmic reticulum] → AMP [endoplasmic reticulum] + palmitoyl-CoA [endoplasmic reticulum] + PPi [endoplasmic reticulum] | several | - | ACSL5 | -
(reversible) (No9) | 0.0095785 prot_A0A087WXM9 [extracellular] + pmet_HMR_2949_REV [endoplasmic reticulum] → AMP [endoplasmic reticulum] + palmitoyl-CoA [endoplasmic reticulum] + PPi [endoplasmic reticulum] | several | - | MEIKIN | -
(No2) | 0.00023148 prot_Q96GR2 [extracellular] + pmet_HMR_2949 [endoplasmic reticulum] → ATP [endoplasmic reticulum] + CoA [endoplasmic reticulum] + palmitate [endoplasmic reticulum] | several | - | ACSBG1 | -
(No3) | 0.00023148 prot_O95573 [extracellular] + pmet_HMR_2949 [endoplasmic reticulum] → ATP [endoplasmic reticulum] + CoA [endoplasmic reticulum] + palmitate [endoplasmic reticulum] | several | - | ACSL3 | -
(No4) | 0.00023148 prot_Q5FVE4 [extracellular] + pmet_HMR_2949 [endoplasmic reticulum] → ATP [endoplasmic reticulum] + CoA [endoplasmic reticulum] + palmitate [endoplasmic reticulum] | several | - | ACSBG2 | -
(No5) | 0.00023148 prot_O14975 [extracellular] + pmet_HMR_2949 [endoplasmic reticulum] → ATP [endoplasmic reticulum] + CoA [endoplasmic reticulum] + palmitate [endoplasmic reticulum] | several | - | SLC27A2 | -
(No6) | 0.00023148 prot_P33121 [extracellular] + pmet_HMR_2949 [endoplasmic reticulum] → ATP [endoplasmic reticulum] + CoA [endoplasmic reticulum] + palmitate [endoplasmic reticulum] | several | - | ACSL1 | -
(No7) | 0.00023148 prot_Q9UKU0 [extracellular] + pmet_HMR_2949 [endoplasmic reticulum] → ATP [endoplasmic reticulum] + CoA [endoplasmic reticulum] + palmitate [endoplasmic reticulum] | several | - | ACSL6 | -
(No8) | 0.00023148 prot_Q9ULC5 [extracellular] + pmet_HMR_2949 [endoplasmic reticulum] → ATP [endoplasmic reticulum] + CoA [endoplasmic reticulum] + palmitate [endoplasmic reticulum] | several | - | ACSL5 | -
(No9) | 0.00023148 prot_A0A087WXM9 [extracellular] + pmet_HMR_2949 [endoplasmic reticulum] → ATP [endoplasmic reticulum] + CoA [endoplasmic reticulum] + palmitate [endoplasmic reticulum] | several | - | MEIKIN | -
(arm) | 7-hexadecenoyl-CoA + AMP + PPi → pmet_HMR_2951 | endoplasmic reticulum | - | ACSL4 or ACSBG1 or ACSL3 or ACSBG2 or SLC27A2 or ACSL1 or ACSL6 or ACSL5 or MEIKIN | -
(No1) | 0.00023148 prot_O60488 [extracellular] + pmet_HMR_2951 [endoplasmic reticulum] → 7-palmitoleic acid [endoplasmic reticulum] + ATP [endoplasmic reticulum] + CoA [endoplasmic reticulum] | several | - | ACSL4 | -
(reversible) (arm) | 7-palmitoleic acid + ATP + CoA → pmet_HMR_2951_REV | endoplasmic reticulum | - | ACSL4 or ACSBG1 or ACSL3 or ACSBG2 or SLC27A2 or ACSL1 or ACSL6 or ACSL5 or MEIKIN | -
(reversible) (No1) | 0.0095785 prot_O60488 [extracellular] + pmet_HMR_2951_REV [endoplasmic reticulum] → 7-hexadecenoyl-CoA [endoplasmic reticulum] + AMP [endoplasmic reticulum] + PPi [endoplasmic reticulum] | several | - | ACSL4 | -
(reversible) (No2) | 0.0095785 prot_Q96GR2 [extracellular] + pmet_HMR_2951_REV [endoplasmic reticulum] → 7-hexadecenoyl-CoA [endoplasmic reticulum] + AMP [endoplasmic reticulum] + PPi [endoplasmic reticulum] | several | - | ACSBG1 | -
(reversible) (No3) | 0.0095785 prot_O95573 [extracellular] + pmet_HMR_2951_REV [endoplasmic reticulum] → 7-hexadecenoyl-CoA [endoplasmic reticulum] + AMP [endoplasmic reticulum] + PPi [endoplasmic reticulum] | several | - | ACSL3 | -
(reversible) (No4) | 0.0095785 prot_Q5FVE4 [extracellular] + pmet_HMR_2951_REV [endoplasmic reticulum] → 7-hexadecenoyl-CoA [endoplasmic reticulum] + AMP [endoplasmic reticulum] + PPi [endoplasmic reticulum] | several | - | ACSBG2 | -
(reversible) (No5) | 0.0095785 prot_O14975 [extracellular] + pmet_HMR_2951_REV [endoplasmic reticulum] → 7-hexadecenoyl-CoA [endoplasmic reticulum] + AMP [endoplasmic reticulum] + PPi [endoplasmic reticulum] | several | - | SLC27A2 | -
(reversible) (No6) | 0.0095785 prot_P33121 [extracellular] + pmet_HMR_2951_REV [endoplasmic reticulum] → 7-hexadecenoyl-CoA [endoplasmic reticulum] + AMP [endoplasmic reticulum] + PPi [endoplasmic reticulum] | several | - | ACSL1 | -
(reversible) (No7) | 0.0095785 prot_Q9UKU0 [extracellular] + pmet_HMR_2951_REV [endoplasmic reticulum] → 7-hexadecenoyl-CoA [endoplasmic reticulum] + AMP [endoplasmic reticulum] + PPi [endoplasmic reticulum] | several | - | ACSL6 | -
(reversible) (No8) | 0.0095785 prot_Q9ULC5 [extracellular] + pmet_HMR_2951_REV [endoplasmic reticulum] → 7-hexadecenoyl-CoA [endoplasmic reticulum] + AMP [endoplasmic reticulum] + PPi [endoplasmic reticulum] | several | - | ACSL5 | -
(reversible) (No9) | 0.0095785 prot_A0A087WXM9 [extracellular] + pmet_HMR_2951_REV [endoplasmic reticulum] → 7-hexadecenoyl-CoA [endoplasmic reticulum] + AMP [endoplasmic reticulum] + PPi [endoplasmic reticulum] | several | - | MEIKIN | -
(No2) | 0.00023148 prot_Q96GR2 [extracellular] + pmet_HMR_2951 [endoplasmic reticulum] → 7-palmitoleic acid [endoplasmic reticulum] + ATP [endoplasmic reticulum] + CoA [endoplasmic reticulum] | several | - | ACSBG1 | -
(No3) | 0.00023148 prot_O95573 [extracellular] + pmet_HMR_2951 [endoplasmic reticulum] → 7-palmitoleic acid [endoplasmic reticulum] + ATP [endoplasmic reticulum] + CoA [endoplasmic reticulum] | several | - | ACSL3 | -
(No4) | 0.00023148 prot_Q5FVE4 [extracellular] + pmet_HMR_2951 [endoplasmic reticulum] → 7-palmitoleic acid [endoplasmic reticulum] + ATP [endoplasmic reticulum] + CoA [endoplasmic reticulum] | several | - | ACSBG2 | -
(No5) | 0.00023148 prot_O14975 [extracellular] + pmet_HMR_2951 [endoplasmic reticulum] → 7-palmitoleic acid [endoplasmic reticulum] + ATP [endoplasmic reticulum] + CoA [endoplasmic reticulum] | several | - | SLC27A2 | -
(No6) | 0.00023148 prot_P33121 [extracellular] + pmet_HMR_2951 [endoplasmic reticulum] → 7-palmitoleic acid [endoplasmic reticulum] + ATP [endoplasmic reticulum] + CoA [endoplasmic reticulum] | several | - | ACSL1 | -
(No7) | 0.00023148 prot_Q9UKU0 [extracellular] + pmet_HMR_2951 [endoplasmic reticulum] → 7-palmitoleic acid [endoplasmic reticulum] + ATP [endoplasmic reticulum] + CoA [endoplasmic reticulum] | several | - | ACSL6 | -
(No8) | 0.00023148 prot_Q9ULC5 [extracellular] + pmet_HMR_2951 [endoplasmic reticulum] → 7-palmitoleic acid [endoplasmic reticulum] + ATP [endoplasmic reticulum] + CoA [endoplasmic reticulum] | several | - | ACSL5 | -
(No9) | 0.00023148 prot_A0A087WXM9 [extracellular] + pmet_HMR_2951 [endoplasmic reticulum] → 7-palmitoleic acid [endoplasmic reticulum] + ATP [endoplasmic reticulum] + CoA [endoplasmic reticulum] | several | - | MEIKIN | -
(arm) | AMP + palmitoleoyl-CoA + PPi → pmet_HMR_2952 | endoplasmic reticulum | - | ACSL4 or ACSBG1 or ACSL3 or ACSBG2 or SLC27A2 or ACSL1 or ACSL6 or ACSL5 or MEIKIN | -
(No1) | 0.00023148 prot_O60488 [extracellular] + pmet_HMR_2952 [endoplasmic reticulum] → ATP [endoplasmic reticulum] + CoA [endoplasmic reticulum] + palmitolate [endoplasmic reticulum] | several | - | ACSL4 | -
(reversible) (arm) | ATP + CoA + palmitolate → pmet_HMR_2952_REV | endoplasmic reticulum | - | ACSL4 or ACSBG1 or ACSL3 or ACSBG2 or SLC27A2 or ACSL1 or ACSL6 or ACSL5 or MEIKIN | -
(reversible) (No1) | 0.0095785 prot_O60488 [extracellular] + pmet_HMR_2952_REV [endoplasmic reticulum] → AMP [endoplasmic reticulum] + palmitoleoyl-CoA [endoplasmic reticulum] + PPi [endoplasmic reticulum] | several | - | ACSL4 | -
(reversible) (No2) | 0.0095785 prot_Q96GR2 [extracellular] + pmet_HMR_2952_REV [endoplasmic reticulum] → AMP [endoplasmic reticulum] + palmitoleoyl-CoA [endoplasmic reticulum] + PPi [endoplasmic reticulum] | several | - | ACSBG1 | -
(reversible) (No3) | 0.0095785 prot_O95573 [extracellular] + pmet_HMR_2952_REV [endoplasmic reticulum] → AMP [endoplasmic reticulum] + palmitoleoyl-CoA [endoplasmic reticulum] + PPi [endoplasmic reticulum] | several | - | ACSL3 | -
(reversible) (No4) | 0.0095785 prot_Q5FVE4 [extracellular] + pmet_HMR_2952_REV [endoplasmic reticulum] → AMP [endoplasmic reticulum] + palmitoleoyl-CoA [endoplasmic reticulum] + PPi [endoplasmic reticulum] | several | - | ACSBG2 | -
(reversible) (No5) | 0.0095785 prot_O14975 [extracellular] + pmet_HMR_2952_REV [endoplasmic reticulum] → AMP [endoplasmic reticulum] + palmitoleoyl-CoA [endoplasmic reticulum] + PPi [endoplasmic reticulum] | several | - | SLC27A2 | -
(reversible) (No6) | 0.0095785 prot_P33121 [extracellular] + pmet_HMR_2952_REV [endoplasmic reticulum] → AMP [endoplasmic reticulum] + palmitoleoyl-CoA [endoplasmic reticulum] + PPi [endoplasmic reticulum] | several | - | ACSL1 | -
(reversible) (No7) | 0.0095785 prot_Q9UKU0 [extracellular] + pmet_HMR_2952_REV [endoplasmic reticulum] → AMP [endoplasmic reticulum] + palmitoleoyl-CoA [endoplasmic reticulum] + PPi [endoplasmic reticulum] | several | - | ACSL6 | -
(reversible) (No8) | 0.0095785 prot_Q9ULC5 [extracellular] + pmet_HMR_2952_REV [endoplasmic reticulum] → AMP [endoplasmic reticulum] + palmitoleoyl-CoA [endoplasmic reticulum] + PPi [endoplasmic reticulum] | several | - | ACSL5 | -
(reversible) (No9) | 0.0095785 prot_A0A087WXM9 [extracellular] + pmet_HMR_2952_REV [endoplasmic reticulum] → AMP [endoplasmic reticulum] + palmitoleoyl-CoA [endoplasmic reticulum] + PPi [endoplasmic reticulum] | several | - | MEIKIN | -
(No2) | 0.00023148 prot_Q96GR2 [extracellular] + pmet_HMR_2952 [endoplasmic reticulum] → ATP [endoplasmic reticulum] + CoA [endoplasmic reticulum] + palmitolate [endoplasmic reticulum] | several | - | ACSBG1 | -
(No3) | 0.00023148 prot_O95573 [extracellular] + pmet_HMR_2952 [endoplasmic reticulum] → ATP [endoplasmic reticulum] + CoA [endoplasmic reticulum] + palmitolate [endoplasmic reticulum] | several | - | ACSL3 | -
(No4) | 0.00023148 prot_Q5FVE4 [extracellular] + pmet_HMR_2952 [endoplasmic reticulum] → ATP [endoplasmic reticulum] + CoA [endoplasmic reticulum] + palmitolate [endoplasmic reticulum] | several | - | ACSBG2 | -
(No5) | 0.00023148 prot_O14975 [extracellular] + pmet_HMR_2952 [endoplasmic reticulum] → ATP [endoplasmic reticulum] + CoA [endoplasmic reticulum] + palmitolate [endoplasmic reticulum] | several | - | SLC27A2 | -
(No6) | 0.00023148 prot_P33121 [extracellular] + pmet_HMR_2952 [endoplasmic reticulum] → ATP [endoplasmic reticulum] + CoA [endoplasmic reticulum] + palmitolate [endoplasmic reticulum] | several | - | ACSL1 | -
(No7) | 0.00023148 prot_Q9UKU0 [extracellular] + pmet_HMR_2952 [endoplasmic reticulum] → ATP [endoplasmic reticulum] + CoA [endoplasmic reticulum] + palmitolate [endoplasmic reticulum] | several | - | ACSL6 | -
(No8) | 0.00023148 prot_Q9ULC5 [extracellular] + pmet_HMR_2952 [endoplasmic reticulum] → ATP [endoplasmic reticulum] + CoA [endoplasmic reticulum] + palmitolate [endoplasmic reticulum] | several | - | ACSL5 | -
(No9) | 0.00023148 prot_A0A087WXM9 [extracellular] + pmet_HMR_2952 [endoplasmic reticulum] → ATP [endoplasmic reticulum] + CoA [endoplasmic reticulum] + palmitolate [endoplasmic reticulum] | several | - | MEIKIN | -
(arm) | AMP + heptadecanoyl-CoA + PPi → pmet_HMR_2954 | endoplasmic reticulum | - | ACSL4 or ACSBG1 or ACSL3 or ACSBG2 or SLC27A2 or ACSL1 or ACSL6 or ACSL5 or MEIKIN | -
(No1) | 0.00023148 prot_O60488 [extracellular] + pmet_HMR_2954 [endoplasmic reticulum] → ATP [endoplasmic reticulum] + CoA [endoplasmic reticulum] + margaric acid [endoplasmic reticulum] | several | - | ACSL4 | -
(reversible) (arm) | ATP + CoA + margaric acid → pmet_HMR_2954_REV | endoplasmic reticulum | - | ACSL4 or ACSBG1 or ACSL3 or ACSBG2 or SLC27A2 or ACSL1 or ACSL6 or ACSL5 or MEIKIN | -
(reversible) (No1) | 0.0095785 prot_O60488 [extracellular] + pmet_HMR_2954_REV [endoplasmic reticulum] → AMP [endoplasmic reticulum] + heptadecanoyl-CoA [endoplasmic reticulum] + PPi [endoplasmic reticulum] | several | - | ACSL4 | -
(reversible) (No2) | 0.0095785 prot_Q96GR2 [extracellular] + pmet_HMR_2954_REV [endoplasmic reticulum] → AMP [endoplasmic reticulum] + heptadecanoyl-CoA [endoplasmic reticulum] + PPi [endoplasmic reticulum] | several | - | ACSBG1 | -
(reversible) (No3) | 0.0095785 prot_O95573 [extracellular] + pmet_HMR_2954_REV [endoplasmic reticulum] → AMP [endoplasmic reticulum] + heptadecanoyl-CoA [endoplasmic reticulum] + PPi [endoplasmic reticulum] | several | - | ACSL3 | -
(reversible) (No4) | 0.0095785 prot_Q5FVE4 [extracellular] + pmet_HMR_2954_REV [endoplasmic reticulum] → AMP [endoplasmic reticulum] + heptadecanoyl-CoA [endoplasmic reticulum] + PPi [endoplasmic reticulum] | several | - | ACSBG2 | -
(reversible) (No5) | 0.0095785 prot_O14975 [extracellular] + pmet_HMR_2954_REV [endoplasmic reticulum] → AMP [endoplasmic reticulum] + heptadecanoyl-CoA [endoplasmic reticulum] + PPi [endoplasmic reticulum] | several | - | SLC27A2 | -
(reversible) (No6) | 0.0095785 prot_P33121 [extracellular] + pmet_HMR_2954_REV [endoplasmic reticulum] → AMP [endoplasmic reticulum] + heptadecanoyl-CoA [endoplasmic reticulum] + PPi [endoplasmic reticulum] | several | - | ACSL1 | -
(reversible) (No7) | 0.0095785 prot_Q9UKU0 [extracellular] + pmet_HMR_2954_REV [endoplasmic reticulum] → AMP [endoplasmic reticulum] + heptadecanoyl-CoA [endoplasmic reticulum] + PPi [endoplasmic reticulum] | several | - | ACSL6 | -
(reversible) (No8) | 0.0095785 prot_Q9ULC5 [extracellular] + pmet_HMR_2954_REV [endoplasmic reticulum] → AMP [endoplasmic reticulum] + heptadecanoyl-CoA [endoplasmic reticulum] + PPi [endoplasmic reticulum] | several | - | ACSL5 | -
(reversible) (No9) | 0.0095785 prot_A0A087WXM9 [extracellular] + pmet_HMR_2954_REV [endoplasmic reticulum] → AMP [endoplasmic reticulum] + heptadecanoyl-CoA [endoplasmic reticulum] + PPi [endoplasmic reticulum] | several | - | MEIKIN | -
(No2) | 0.00023148 prot_Q96GR2 [extracellular] + pmet_HMR_2954 [endoplasmic reticulum] → ATP [endoplasmic reticulum] + CoA [endoplasmic reticulum] + margaric acid [endoplasmic reticulum] | several | - | ACSBG1 | -
(No3) | 0.00023148 prot_O95573 [extracellular] + pmet_HMR_2954 [endoplasmic reticulum] → ATP [endoplasmic reticulum] + CoA [endoplasmic reticulum] + margaric acid [endoplasmic reticulum] | several | - | ACSL3 | -
(No4) | 0.00023148 prot_Q5FVE4 [extracellular] + pmet_HMR_2954 [endoplasmic reticulum] → ATP [endoplasmic reticulum] + CoA [endoplasmic reticulum] + margaric acid [endoplasmic reticulum] | several | - | ACSBG2 | -
(No5) | 0.00023148 prot_O14975 [extracellular] + pmet_HMR_2954 [endoplasmic reticulum] → ATP [endoplasmic reticulum] + CoA [endoplasmic reticulum] + margaric acid [endoplasmic reticulum] | several | - | SLC27A2 | -
(No6) | 0.00023148 prot_P33121 [extracellular] + pmet_HMR_2954 [endoplasmic reticulum] → ATP [endoplasmic reticulum] + CoA [endoplasmic reticulum] + margaric acid [endoplasmic reticulum] | several | - | ACSL1 | -
(No7) | 0.00023148 prot_Q9UKU0 [extracellular] + pmet_HMR_2954 [endoplasmic reticulum] → ATP [endoplasmic reticulum] + CoA [endoplasmic reticulum] + margaric acid [endoplasmic reticulum] | several | - | ACSL6 | -
(No8) | 0.00023148 prot_Q9ULC5 [extracellular] + pmet_HMR_2954 [endoplasmic reticulum] → ATP [endoplasmic reticulum] + CoA [endoplasmic reticulum] + margaric acid [endoplasmic reticulum] | several | - | ACSL5 | -
(No9) | 0.00023148 prot_A0A087WXM9 [extracellular] + pmet_HMR_2954 [endoplasmic reticulum] → ATP [endoplasmic reticulum] + CoA [endoplasmic reticulum] + margaric acid [endoplasmic reticulum] | several | - | MEIKIN | -
(arm) | (10Z)-heptadecenoic acid + ATP + CoA → pmet_HMR_2955 | endoplasmic reticulum | - | ACSL4 or ACSBG1 or ACSL3 or ACSBG2 or SLC27A2 or ACSL1 or ACSL6 or ACSL5 or MEIKIN | -
(No1) | 0.0095785 prot_O60488 [extracellular] + pmet_HMR_2955 [endoplasmic reticulum] → (10Z)-heptadecenoyl-CoA [endoplasmic reticulum] + AMP [endoplasmic reticulum] + PPi [endoplasmic reticulum] | several | - | ACSL4 | -
(reversible) (arm) | (10Z)-heptadecenoyl-CoA + AMP + PPi → pmet_HMR_2955_REV | endoplasmic reticulum | - | ACSL4 or ACSBG1 or ACSL3 or ACSBG2 or SLC27A2 or ACSL1 or ACSL6 or ACSL5 or MEIKIN | -
(reversible) (No1) | 0.00023148 prot_O60488 [extracellular] + pmet_HMR_2955_REV [endoplasmic reticulum] → (10Z)-heptadecenoic acid [endoplasmic reticulum] + ATP [endoplasmic reticulum] + CoA [endoplasmic reticulum] | several | - | ACSL4 | -
(reversible) (No2) | 0.00023148 prot_Q96GR2 [extracellular] + pmet_HMR_2955_REV [endoplasmic reticulum] → (10Z)-heptadecenoic acid [endoplasmic reticulum] + ATP [endoplasmic reticulum] + CoA [endoplasmic reticulum] | several | - | ACSBG1 | -
(reversible) (No3) | 0.00023148 prot_O95573 [extracellular] + pmet_HMR_2955_REV [endoplasmic reticulum] → (10Z)-heptadecenoic acid [endoplasmic reticulum] + ATP [endoplasmic reticulum] + CoA [endoplasmic reticulum] | several | - | ACSL3 | -
(reversible) (No4) | 0.00023148 prot_Q5FVE4 [extracellular] + pmet_HMR_2955_REV [endoplasmic reticulum] → (10Z)-heptadecenoic acid [endoplasmic reticulum] + ATP [endoplasmic reticulum] + CoA [endoplasmic reticulum] | several | - | ACSBG2 | -
(reversible) (No5) | 0.00023148 prot_O14975 [extracellular] + pmet_HMR_2955_REV [endoplasmic reticulum] → (10Z)-heptadecenoic acid [endoplasmic reticulum] + ATP [endoplasmic reticulum] + CoA [endoplasmic reticulum] | several | - | SLC27A2 | -
(reversible) (No6) | 0.00023148 prot_P33121 [extracellular] + pmet_HMR_2955_REV [endoplasmic reticulum] → (10Z)-heptadecenoic acid [endoplasmic reticulum] + ATP [endoplasmic reticulum] + CoA [endoplasmic reticulum] | several | - | ACSL1 | -
(reversible) (No7) | 0.00023148 prot_Q9UKU0 [extracellular] + pmet_HMR_2955_REV [endoplasmic reticulum] → (10Z)-heptadecenoic acid [endoplasmic reticulum] + ATP [endoplasmic reticulum] + CoA [endoplasmic reticulum] | several | - | ACSL6 | -
(reversible) (No8) | 0.00023148 prot_Q9ULC5 [extracellular] + pmet_HMR_2955_REV [endoplasmic reticulum] → (10Z)-heptadecenoic acid [endoplasmic reticulum] + ATP [endoplasmic reticulum] + CoA [endoplasmic reticulum] | several | - | ACSL5 | -
(reversible) (No9) | 0.00023148 prot_A0A087WXM9 [extracellular] + pmet_HMR_2955_REV [endoplasmic reticulum] → (10Z)-heptadecenoic acid [endoplasmic reticulum] + ATP [endoplasmic reticulum] + CoA [endoplasmic reticulum] | several | - | MEIKIN | -
(No2) | 0.0095785 prot_Q96GR2 [extracellular] + pmet_HMR_2955 [endoplasmic reticulum] → (10Z)-heptadecenoyl-CoA [endoplasmic reticulum] + AMP [endoplasmic reticulum] + PPi [endoplasmic reticulum] | several | - | ACSBG1 | -
(No3) | 0.0095785 prot_O95573 [extracellular] + pmet_HMR_2955 [endoplasmic reticulum] → (10Z)-heptadecenoyl-CoA [endoplasmic reticulum] + AMP [endoplasmic reticulum] + PPi [endoplasmic reticulum] | several | - | ACSL3 | -
(No4) | 0.0095785 prot_Q5FVE4 [extracellular] + pmet_HMR_2955 [endoplasmic reticulum] → (10Z)-heptadecenoyl-CoA [endoplasmic reticulum] + AMP [endoplasmic reticulum] + PPi [endoplasmic reticulum] | several | - | ACSBG2 | -
(No5) | 0.0095785 prot_O14975 [extracellular] + pmet_HMR_2955 [endoplasmic reticulum] → (10Z)-heptadecenoyl-CoA [endoplasmic reticulum] + AMP [endoplasmic reticulum] + PPi [endoplasmic reticulum] | several | - | SLC27A2 | -
(No6) | 0.0095785 prot_P33121 [extracellular] + pmet_HMR_2955 [endoplasmic reticulum] → (10Z)-heptadecenoyl-CoA [endoplasmic reticulum] + AMP [endoplasmic reticulum] + PPi [endoplasmic reticulum] | several | - | ACSL1 | -
(No7) | 0.0095785 prot_Q9UKU0 [extracellular] + pmet_HMR_2955 [endoplasmic reticulum] → (10Z)-heptadecenoyl-CoA [endoplasmic reticulum] + AMP [endoplasmic reticulum] + PPi [endoplasmic reticulum] | several | - | ACSL6 | -
(No8) | 0.0095785 prot_Q9ULC5 [extracellular] + pmet_HMR_2955 [endoplasmic reticulum] → (10Z)-heptadecenoyl-CoA [endoplasmic reticulum] + AMP [endoplasmic reticulum] + PPi [endoplasmic reticulum] | several | - | ACSL5 | -
(No9) | 0.0095785 prot_A0A087WXM9 [extracellular] + pmet_HMR_2955 [endoplasmic reticulum] → (10Z)-heptadecenoyl-CoA [endoplasmic reticulum] + AMP [endoplasmic reticulum] + PPi [endoplasmic reticulum] | several | - | MEIKIN | -
(arm) | 9-heptadecenoyl-CoA + AMP + PPi → pmet_HMR_2956 | endoplasmic reticulum | - | ACSL4 or ACSBG1 or ACSL3 or ACSBG2 or SLC27A2 or ACSL1 or ACSL6 or ACSL5 or MEIKIN | -
(No1) | 0.00023148 prot_O60488 [extracellular] + pmet_HMR_2956 [endoplasmic reticulum] → 9-heptadecylenic acid [endoplasmic reticulum] + ATP [endoplasmic reticulum] + CoA [endoplasmic reticulum] | several | - | ACSL4 | -
(reversible) (arm) | 9-heptadecylenic acid + ATP + CoA → pmet_HMR_2956_REV | endoplasmic reticulum | - | ACSL4 or ACSBG1 or ACSL3 or ACSBG2 or SLC27A2 or ACSL1 or ACSL6 or ACSL5 or MEIKIN | -
(reversible) (No1) | 0.0095785 prot_O60488 [extracellular] + pmet_HMR_2956_REV [endoplasmic reticulum] → 9-heptadecenoyl-CoA [endoplasmic reticulum] + AMP [endoplasmic reticulum] + PPi [endoplasmic reticulum] | several | - | ACSL4 | -
(reversible) (No2) | 0.0095785 prot_Q96GR2 [extracellular] + pmet_HMR_2956_REV [endoplasmic reticulum] → 9-heptadecenoyl-CoA [endoplasmic reticulum] + AMP [endoplasmic reticulum] + PPi [endoplasmic reticulum] | several | - | ACSBG1 | -
(reversible) (No3) | 0.0095785 prot_O95573 [extracellular] + pmet_HMR_2956_REV [endoplasmic reticulum] → 9-heptadecenoyl-CoA [endoplasmic reticulum] + AMP [endoplasmic reticulum] + PPi [endoplasmic reticulum] | several | - | ACSL3 | -
(reversible) (No4) | 0.0095785 prot_Q5FVE4 [extracellular] + pmet_HMR_2956_REV [endoplasmic reticulum] → 9-heptadecenoyl-CoA [endoplasmic reticulum] + AMP [endoplasmic reticulum] + PPi [endoplasmic reticulum] | several | - | ACSBG2 | -
(reversible) (No5) | 0.0095785 prot_O14975 [extracellular] + pmet_HMR_2956_REV [endoplasmic reticulum] → 9-heptadecenoyl-CoA [endoplasmic reticulum] + AMP [endoplasmic reticulum] + PPi [endoplasmic reticulum] | several | - | SLC27A2 | -
(reversible) (No6) | 0.0095785 prot_P33121 [extracellular] + pmet_HMR_2956_REV [endoplasmic reticulum] → 9-heptadecenoyl-CoA [endoplasmic reticulum] + AMP [endoplasmic reticulum] + PPi [endoplasmic reticulum] | several | - | ACSL1 | -
(reversible) (No7) | 0.0095785 prot_Q9UKU0 [extracellular] + pmet_HMR_2956_REV [endoplasmic reticulum] → 9-heptadecenoyl-CoA [endoplasmic reticulum] + AMP [endoplasmic reticulum] + PPi [endoplasmic reticulum] | several | - | ACSL6 | -
(reversible) (No8) | 0.0095785 prot_Q9ULC5 [extracellular] + pmet_HMR_2956_REV [endoplasmic reticulum] → 9-heptadecenoyl-CoA [endoplasmic reticulum] + AMP [endoplasmic reticulum] + PPi [endoplasmic reticulum] | several | - | ACSL5 | -
(reversible) (No9) | 0.0095785 prot_A0A087WXM9 [extracellular] + pmet_HMR_2956_REV [endoplasmic reticulum] → 9-heptadecenoyl-CoA [endoplasmic reticulum] + AMP [endoplasmic reticulum] + PPi [endoplasmic reticulum] | several | - | MEIKIN | -
(No2) | 0.00023148 prot_Q96GR2 [extracellular] + pmet_HMR_2956 [endoplasmic reticulum] → 9-heptadecylenic acid [endoplasmic reticulum] + ATP [endoplasmic reticulum] + CoA [endoplasmic reticulum] | several | - | ACSBG1 | -
(No3) | 0.00023148 prot_O95573 [extracellular] + pmet_HMR_2956 [endoplasmic reticulum] → 9-heptadecylenic acid [endoplasmic reticulum] + ATP [endoplasmic reticulum] + CoA [endoplasmic reticulum] | several | - | ACSL3 | -
(No4) | 0.00023148 prot_Q5FVE4 [extracellular] + pmet_HMR_2956 [endoplasmic reticulum] → 9-heptadecylenic acid [endoplasmic reticulum] + ATP [endoplasmic reticulum] + CoA [endoplasmic reticulum] | several | - | ACSBG2 | -
(No5) | 0.00023148 prot_O14975 [extracellular] + pmet_HMR_2956 [endoplasmic reticulum] → 9-heptadecylenic acid [endoplasmic reticulum] + ATP [endoplasmic reticulum] + CoA [endoplasmic reticulum] | several | - | SLC27A2 | -
(No6) | 0.00023148 prot_P33121 [extracellular] + pmet_HMR_2956 [endoplasmic reticulum] → 9-heptadecylenic acid [endoplasmic reticulum] + ATP [endoplasmic reticulum] + CoA [endoplasmic reticulum] | several | - | ACSL1 | -
(No7) | 0.00023148 prot_Q9UKU0 [extracellular] + pmet_HMR_2956 [endoplasmic reticulum] → 9-heptadecylenic acid [endoplasmic reticulum] + ATP [endoplasmic reticulum] + CoA [endoplasmic reticulum] | several | - | ACSL6 | -
(No8) | 0.00023148 prot_Q9ULC5 [extracellular] + pmet_HMR_2956 [endoplasmic reticulum] → 9-heptadecylenic acid [endoplasmic reticulum] + ATP [endoplasmic reticulum] + CoA [endoplasmic reticulum] | several | - | ACSL5 | -
(No9) | 0.00023148 prot_A0A087WXM9 [extracellular] + pmet_HMR_2956 [endoplasmic reticulum] → 9-heptadecylenic acid [endoplasmic reticulum] + ATP [endoplasmic reticulum] + CoA [endoplasmic reticulum] | several | - | MEIKIN | -
(arm) | AMP + PPi + stearoyl-CoA → pmet_HMR_2957 | endoplasmic reticulum | - | ACSL4 or ACSBG1 or ACOT2 or ACSL3 or ACSBG2 or SLC27A2 or ACSL1 or ACSL6 or ACOT4 or ACSL5 or MEIKIN | -
(No1) | 0.00023148 prot_O60488 [extracellular] + pmet_HMR_2957 [endoplasmic reticulum] → ATP [endoplasmic reticulum] + CoA [endoplasmic reticulum] + stearate [endoplasmic reticulum] | several | - | ACSL4 | -
(reversible) (arm) | ATP + CoA + stearate → pmet_HMR_2957_REV | endoplasmic reticulum | - | ACSL4 or ACSBG1 or ACOT2 or ACSL3 or ACSBG2 or SLC27A2 or ACSL1 or ACSL6 or ACOT4 or ACSL5 or MEIKIN | -
(reversible) (No1) | 0.0095785 prot_O60488 [extracellular] + pmet_HMR_2957_REV [endoplasmic reticulum] → AMP [endoplasmic reticulum] + PPi [endoplasmic reticulum] + stearoyl-CoA [endoplasmic reticulum] | several | - | ACSL4 | -
(reversible) (No2) | 0.0095785 prot_Q96GR2 [extracellular] + pmet_HMR_2957_REV [endoplasmic reticulum] → AMP [endoplasmic reticulum] + PPi [endoplasmic reticulum] + stearoyl-CoA [endoplasmic reticulum] | several | - | ACSBG1 | -
(reversible) (No3) | 8.4175e-07 prot_P49753 [extracellular] + pmet_HMR_2957_REV [endoplasmic reticulum] → AMP [endoplasmic reticulum] + PPi [endoplasmic reticulum] + stearoyl-CoA [endoplasmic reticulum] | several | - | ACOT2 | -
(reversible) (No4) | 0.0095785 prot_O95573 [extracellular] + pmet_HMR_2957_REV [endoplasmic reticulum] → AMP [endoplasmic reticulum] + PPi [endoplasmic reticulum] + stearoyl-CoA [endoplasmic reticulum] | several | - | ACSL3 | -
(reversible) (No5) | 0.0095785 prot_Q5FVE4 [extracellular] + pmet_HMR_2957_REV [endoplasmic reticulum] → AMP [endoplasmic reticulum] + PPi [endoplasmic reticulum] + stearoyl-CoA [endoplasmic reticulum] | several | - | ACSBG2 | -
(reversible) (No6) | 0.0095785 prot_O14975 [extracellular] + pmet_HMR_2957_REV [endoplasmic reticulum] → AMP [endoplasmic reticulum] + PPi [endoplasmic reticulum] + stearoyl-CoA [endoplasmic reticulum] | several | - | SLC27A2 | -
(reversible) (No7) | 0.0095785 prot_P33121 [extracellular] + pmet_HMR_2957_REV [endoplasmic reticulum] → AMP [endoplasmic reticulum] + PPi [endoplasmic reticulum] + stearoyl-CoA [endoplasmic reticulum] | several | - | ACSL1 | -
(reversible) (No8) | 0.0095785 prot_Q9UKU0 [extracellular] + pmet_HMR_2957_REV [endoplasmic reticulum] → AMP [endoplasmic reticulum] + PPi [endoplasmic reticulum] + stearoyl-CoA [endoplasmic reticulum] | several | - | ACSL6 | -
(reversible) (No9) | 8.4175e-07 prot_Q8N9L9 [extracellular] + pmet_HMR_2957_REV [endoplasmic reticulum] → AMP [endoplasmic reticulum] + PPi [endoplasmic reticulum] + stearoyl-CoA [endoplasmic reticulum] | several | - | ACOT4 | -
(reversible) (No10) | 0.0095785 prot_Q9ULC5 [extracellular] + pmet_HMR_2957_REV [endoplasmic reticulum] → AMP [endoplasmic reticulum] + PPi [endoplasmic reticulum] + stearoyl-CoA [endoplasmic reticulum] | several | - | ACSL5 | -
(reversible) (No11) | 0.0095785 prot_A0A087WXM9 [extracellular] + pmet_HMR_2957_REV [endoplasmic reticulum] → AMP [endoplasmic reticulum] + PPi [endoplasmic reticulum] + stearoyl-CoA [endoplasmic reticulum] | several | - | MEIKIN | -
(No2) | 0.00023148 prot_Q96GR2 [extracellular] + pmet_HMR_2957 [endoplasmic reticulum] → ATP [endoplasmic reticulum] + CoA [endoplasmic reticulum] + stearate [endoplasmic reticulum] | several | - | ACSBG1 | -
(No3) | 0.01462 prot_P49753 [extracellular] + pmet_HMR_2957 [endoplasmic reticulum] → ATP [endoplasmic reticulum] + CoA [endoplasmic reticulum] + stearate [endoplasmic reticulum] | several | - | ACOT2 | -
(No4) | 0.00023148 prot_O95573 [extracellular] + pmet_HMR_2957 [endoplasmic reticulum] → ATP [endoplasmic reticulum] + CoA [endoplasmic reticulum] + stearate [endoplasmic reticulum] | several | - | ACSL3 | -
(No5) | 0.00023148 prot_Q5FVE4 [extracellular] + pmet_HMR_2957 [endoplasmic reticulum] → ATP [endoplasmic reticulum] + CoA [endoplasmic reticulum] + stearate [endoplasmic reticulum] | several | - | ACSBG2 | -
(No6) | 0.00023148 prot_O14975 [extracellular] + pmet_HMR_2957 [endoplasmic reticulum] → ATP [endoplasmic reticulum] + CoA [endoplasmic reticulum] + stearate [endoplasmic reticulum] | several | - | SLC27A2 | -
(No7) | 0.00023148 prot_P33121 [extracellular] + pmet_HMR_2957 [endoplasmic reticulum] → ATP [endoplasmic reticulum] + CoA [endoplasmic reticulum] + stearate [endoplasmic reticulum] | several | - | ACSL1 | -
(No8) | 0.00023148 prot_Q9UKU0 [extracellular] + pmet_HMR_2957 [endoplasmic reticulum] → ATP [endoplasmic reticulum] + CoA [endoplasmic reticulum] + stearate [endoplasmic reticulum] | several | - | ACSL6 | -
(No9) | 0.01462 prot_Q8N9L9 [extracellular] + pmet_HMR_2957 [endoplasmic reticulum] → ATP [endoplasmic reticulum] + CoA [endoplasmic reticulum] + stearate [endoplasmic reticulum] | several | - | ACOT4 | -
(No10) | 0.00023148 prot_Q9ULC5 [extracellular] + pmet_HMR_2957 [endoplasmic reticulum] → ATP [endoplasmic reticulum] + CoA [endoplasmic reticulum] + stearate [endoplasmic reticulum] | several | - | ACSL5 | -
(No11) | 0.01462 prot_A0A087WXM9 [extracellular] + pmet_HMR_2957 [endoplasmic reticulum] → ATP [endoplasmic reticulum] + CoA [endoplasmic reticulum] + stearate [endoplasmic reticulum] | several | - | MEIKIN | -
(arm) | (9E)-octadecenoyl-CoA + AMP + PPi → pmet_HMR_2961 | endoplasmic reticulum | - | ACSL4 or ACSBG1 or ACSL3 or ACSBG2 or SLC27A2 or ACSL1 or ACSL6 or ACSL5 or MEIKIN | -
(No1) | 0.00023148 prot_O60488 [extracellular] + pmet_HMR_2961 [endoplasmic reticulum] → ATP [endoplasmic reticulum] + CoA [endoplasmic reticulum] + elaidate [endoplasmic reticulum] | several | - | ACSL4 | -
(reversible) (arm) | ATP + CoA + elaidate → pmet_HMR_2961_REV | endoplasmic reticulum | - | ACSL4 or ACSBG1 or ACSL3 or ACSBG2 or SLC27A2 or ACSL1 or ACSL6 or ACSL5 or MEIKIN | -
(reversible) (No1) | 0.0095785 prot_O60488 [extracellular] + pmet_HMR_2961_REV [endoplasmic reticulum] → (9E)-octadecenoyl-CoA [endoplasmic reticulum] + AMP [endoplasmic reticulum] + PPi [endoplasmic reticulum] | several | - | ACSL4 | -
(reversible) (No2) | 0.0095785 prot_Q96GR2 [extracellular] + pmet_HMR_2961_REV [endoplasmic reticulum] → (9E)-octadecenoyl-CoA [endoplasmic reticulum] + AMP [endoplasmic reticulum] + PPi [endoplasmic reticulum] | several | - | ACSBG1 | -
(reversible) (No3) | 0.0095785 prot_O95573 [extracellular] + pmet_HMR_2961_REV [endoplasmic reticulum] → (9E)-octadecenoyl-CoA [endoplasmic reticulum] + AMP [endoplasmic reticulum] + PPi [endoplasmic reticulum] | several | - | ACSL3 | -
(reversible) (No4) | 0.0095785 prot_Q5FVE4 [extracellular] + pmet_HMR_2961_REV [endoplasmic reticulum] → (9E)-octadecenoyl-CoA [endoplasmic reticulum] + AMP [endoplasmic reticulum] + PPi [endoplasmic reticulum] | several | - | ACSBG2 | -
(reversible) (No5) | 0.0095785 prot_O14975 [extracellular] + pmet_HMR_2961_REV [endoplasmic reticulum] → (9E)-octadecenoyl-CoA [endoplasmic reticulum] + AMP [endoplasmic reticulum] + PPi [endoplasmic reticulum] | several | - | SLC27A2 | -
(reversible) (No6) | 0.0095785 prot_P33121 [extracellular] + pmet_HMR_2961_REV [endoplasmic reticulum] → (9E)-octadecenoyl-CoA [endoplasmic reticulum] + AMP [endoplasmic reticulum] + PPi [endoplasmic reticulum] | several | - | ACSL1 | -
(reversible) (No7) | 0.0095785 prot_Q9UKU0 [extracellular] + pmet_HMR_2961_REV [endoplasmic reticulum] → (9E)-octadecenoyl-CoA [endoplasmic reticulum] + AMP [endoplasmic reticulum] + PPi [endoplasmic reticulum] | several | - | ACSL6 | -
(reversible) (No8) | 0.0095785 prot_Q9ULC5 [extracellular] + pmet_HMR_2961_REV [endoplasmic reticulum] → (9E)-octadecenoyl-CoA [endoplasmic reticulum] + AMP [endoplasmic reticulum] + PPi [endoplasmic reticulum] | several | - | ACSL5 | -
(reversible) (No9) | 0.0095785 prot_A0A087WXM9 [extracellular] + pmet_HMR_2961_REV [endoplasmic reticulum] → (9E)-octadecenoyl-CoA [endoplasmic reticulum] + AMP [endoplasmic reticulum] + PPi [endoplasmic reticulum] | several | - | MEIKIN | -
(No2) | 0.00023148 prot_Q96GR2 [extracellular] + pmet_HMR_2961 [endoplasmic reticulum] → ATP [endoplasmic reticulum] + CoA [endoplasmic reticulum] + elaidate [endoplasmic reticulum] | several | - | ACSBG1 | -
(No3) | 0.00023148 prot_O95573 [extracellular] + pmet_HMR_2961 [endoplasmic reticulum] → ATP [endoplasmic reticulum] + CoA [endoplasmic reticulum] + elaidate [endoplasmic reticulum] | several | - | ACSL3 | -
(No4) | 0.00023148 prot_Q5FVE4 [extracellular] + pmet_HMR_2961 [endoplasmic reticulum] → ATP [endoplasmic reticulum] + CoA [endoplasmic reticulum] + elaidate [endoplasmic reticulum] | several | - | ACSBG2 | -
(No5) | 0.00023148 prot_O14975 [extracellular] + pmet_HMR_2961 [endoplasmic reticulum] → ATP [endoplasmic reticulum] + CoA [endoplasmic reticulum] + elaidate [endoplasmic reticulum] | several | - | SLC27A2 | -
(No6) | 0.00023148 prot_P33121 [extracellular] + pmet_HMR_2961 [endoplasmic reticulum] → ATP [endoplasmic reticulum] + CoA [endoplasmic reticulum] + elaidate [endoplasmic reticulum] | several | - | ACSL1 | -
(No7) | 0.00023148 prot_Q9UKU0 [extracellular] + pmet_HMR_2961 [endoplasmic reticulum] → ATP [endoplasmic reticulum] + CoA [endoplasmic reticulum] + elaidate [endoplasmic reticulum] | several | - | ACSL6 | -
(No8) | 0.00023148 prot_Q9ULC5 [extracellular] + pmet_HMR_2961 [endoplasmic reticulum] → ATP [endoplasmic reticulum] + CoA [endoplasmic reticulum] + elaidate [endoplasmic reticulum] | several | - | ACSL5 | -
(No9) | 0.00023148 prot_A0A087WXM9 [extracellular] + pmet_HMR_2961 [endoplasmic reticulum] → ATP [endoplasmic reticulum] + CoA [endoplasmic reticulum] + elaidate [endoplasmic reticulum] | several | - | MEIKIN | -
(arm) | (13Z)-octadecenoic acid + ATP + CoA → pmet_HMR_2962 | endoplasmic reticulum | - | ACSL4 or ACSBG1 or ACSL3 or ACSBG2 or SLC27A2 or ACSL1 or ACSL6 or ACSL5 or MEIKIN | -
(No1) | 0.0095785 prot_O60488 [extracellular] + pmet_HMR_2962 [endoplasmic reticulum] → (13Z)-octadecenoyl-CoA [endoplasmic reticulum] + AMP [endoplasmic reticulum] + PPi [endoplasmic reticulum] | several | - | ACSL4 | -
(reversible) (arm) | (13Z)-octadecenoyl-CoA + AMP + PPi → pmet_HMR_2962_REV | endoplasmic reticulum | - | ACSL4 or ACSBG1 or ACSL3 or ACSBG2 or SLC27A2 or ACSL1 or ACSL6 or ACSL5 or MEIKIN | -
(reversible) (No1) | 0.00023148 prot_O60488 [extracellular] + pmet_HMR_2962_REV [endoplasmic reticulum] → (13Z)-octadecenoic acid [endoplasmic reticulum] + ATP [endoplasmic reticulum] + CoA [endoplasmic reticulum] | several | - | ACSL4 | -
(reversible) (No2) | 0.00023148 prot_Q96GR2 [extracellular] + pmet_HMR_2962_REV [endoplasmic reticulum] → (13Z)-octadecenoic acid [endoplasmic reticulum] + ATP [endoplasmic reticulum] + CoA [endoplasmic reticulum] | several | - | ACSBG1 | -
(reversible) (No3) | 0.00023148 prot_O95573 [extracellular] + pmet_HMR_2962_REV [endoplasmic reticulum] → (13Z)-octadecenoic acid [endoplasmic reticulum] + ATP [endoplasmic reticulum] + CoA [endoplasmic reticulum] | several | - | ACSL3 | -

Subsystem: Fatty acid activation (endoplasmic reticular)